Cardiolipin Biosynthesis CL(i-14:0/a-13:0/i-18:0/18:2(9Z,11Z))[rac] (SMP0358773)

Organism: Homo sapiens
Category: Metabolite Pathway / Metabolic

Summary:
Cardiolipin (CL) is an important component of the inner mitochondrial membrane where it constitutes about 20% of the total lipid composition. It is essential for the optimal function of numerous enzymes that are involved in mitochondrial energy metabolism (Wikipedia). Cardiolipin biosynthesis occurs mainly in the mitochondria, but there also exists an alternative synthesis route for CDP-diacylglycerol that takes place in the endoplasmic reticulum. This second route may supplement this pathway. All membrane-localized enzymes are coloured dark green in the image. First, dihydroxyacetone phosphate (or glycerone phosphate) from glycolysis is used by the cytosolic enzyme glycerol-3-phosphate dehydrogenase [NAD(+)] to synthesize sn-glycerol 3-phosphate. Second, the mitochondrial outer membrane enzyme glycerol-3-phosphate acyltransferase esterifies an acyl-group to the sn-1 position of sn-glycerol 3-phosphate to form 1-acyl-sn-glycerol 3-phosphate (lysophosphatidic acid or LPA). Third, the enzyme 1-acyl-sn-glycerol-3-phosphate acyltransferase converts LPA into phosphatidic acid (PA or 1,2-diacyl-sn-glycerol 3-phosphate) by esterifying an acyl-group to the sn-2 position of the glycerol backbone. PA is then transferred to the inner mitochondrial membrane to continue cardiolipin synthesis. Fourth, magnesium-dependent phosphatidate cytidylyltransferase catalyzes the conversion of PA into CDP-diacylglycerol. Fifth, CDP-diacylglycerol--glycerol-3-phosphate 3-phosphatidyltransferase synthesizes phosphatidylglycerophosphate (PGP). Sixth, phosphatidylglycerophosphatase and protein-tyrosine phosphatase dephosphorylates PGP to form phosphatidylglycerol (PG). Last, cardiolipin synthase catalyzes the synthesis of cardiolipin by transferring a phosphatidyl group from a second CDP-diacylglycerol to PG. It requires a divalent metal cation cofactor.

Reactions among these elements:
1. Dihydroxyacetone phosphate + NADH => Glycerol 3-phosphate + NAD; catalyst: Glycerol-3-phosphate dehydrogenase [NAD(+)], cytoplasmic (GPD1)
2. Isotetradecanoyl-CoA + Glycerol 3-phosphate => Coenzyme A + LysoPA(i-14:0/0:0); catalyst: Glycerol-3-phosphate acyltransferase (GPAM)
3. LysoPA(i-14:0/0:0) + Anteisotridecanoyl-CoA => PA(i-14:0/a-13:0) + Coenzyme A; catalyst: 1-Acyl-sn-glycerol-3-phosphate acyltransferase epsilon (AGPAT5)
4. Cytidine triphosphate + PA(i-14:0/a-13:0) => Pyrophosphate + CDP-DG(i-14:0/a-13:0); catalyst: Phosphatidate cytidylyltransferase 2 (CDS2)
5. CDP-DG(i-14:0/a-13:0) + Glycerol 3-phosphate => PGP(i-14:0/a-13:0) + Cytidine monophosphate; catalyst: CDP-diacylglycerol--glycerol-3-phosphate 3-phosphatidyltransferase, mitochondrial (PGS1)

Proteins:
Glycerol-3-phosphate dehydrogenase [NAD(+)], cytoplasmic (GPD1, P21695); 1-Acyl-sn-glycerol-3-phosphate acyltransferase epsilon (AGPAT5, Q9NUQ2); Phosphatidate cytidylyltransferase 2 (CDS2, O95674); CDP-diacylglycerol--glycerol-3-phosphate 3-phosphatidyltransferase, mitochondrial (PGS1, Q32NB8); Phosphatidylglycerophosphatase and protein-tyrosine phosphatase 1 (PTPMT1, Q8WUK0); Cardiolipin synthase (CRLS1, Q9UJA2); Glycerol-3-phosphate acyltransferase

Genes in the diagram:
GPAM

Metabolites:
Anteisotridecanoyl-CoA; CDP-DG(i-14:0/a-13:0); CDP-DG(i-18:0/18:2(9Z,11Z)); Coenzyme A; Cytidine monophosphate; Cytidine triphosphate; Dihydroxyacetone phosphate; Glycerol 3-phosphate; Hydrogen Ion; Isotetradecanoyl-CoA; LysoPA(i-14:0/0:0); NAD; NADH; PA(i-14:0/a-13:0); PG(16:0/16:0); PGP(i-14:0/a-13:0); Phosphate; Pyrophosphate; Water

References:
PMID 16678169, PMID 21173190, PMID 22409430, PMID 16460752, PMID 24549054, PMID 7772607, PMID 14702039, PMID 17974005